SRR9222445.asm1 (Gibbons-Lab/2021_microbiome_course_data): Respiratory chain
Organism: an organism or community that the file does not name
3 reactions and 9 genes.
The model file names no subsystems; reactions are grouped by the subsystem or pathway that their identifiers have in BiGG, VMH, KEGG or MetaCyc, so a group may be only a fragment of its pathway.

reaction | equation | compartment | EC | gene rule | PMID
HYDA1 | Hydrogen [extracellular space] + 2 H+ [cytosol] + Menaquinone 6 [cytosol] => 2 H+ [extracellular space] + Menaquinol 6 [cytosol] | several | - | k141_904_65 and k141_904_66 and k141_904_69 | -
NADPHQR | H+ + Menaquinone 6 + Nicotinamide adenine dinucleotide phosphate - reduced => Menaquinol 6 + Nicotinamide adenine dinucleotide phosphate | cytosol | - | k141_1062_12 | -
NDH_1: NDH 1 | 3 H+ [cytosol] + Menaquinone 6 [cytosol] + Nicotinamide adenine dinucleotide phosphate - reduced [cytosol] => 2 H+ [extracellular space] + Menaquinol 6 [cytosol] + Nicotinamide adenine dinucleotide phosphate [cytosol] | several | - | k141_224_26 and k141_224_30 and k141_224_34 and k141_224_35 and k141_224_36 | -

Genes: k141_904_65, k141_904_66, k141_904_69, k141_1062_12, k141_224_26, k141_224_30, k141_224_34, k141_224_35, k141_224_36